One subsystem of AGORA2 Streptococcus pneumoniae 5185 06, a genome-scale metabolic model of Streptococcus pneumoniae 5185 06, version 2.01: 7 reactions and 7 genes.

- dCMP + Water + proton <-> dUMP + Ammonium in the cytosol. DCMP Deaminase (EC 3.5.4.12), encoded by SPAR127_RS06690.
- Deoxycytidine + Water + proton -> Deoxyuridine + Ammonium in the cytosol. Deoxycytidine Deaminase (EC 3.5.4.5), encoded by SPAR127_RS09600.
- (S)-dihydroorotate + Nicotinamide adenine dinucleotide -> proton + Nicotinamide adenine dinucleotide - reduced + Orotate in the cytosol. NAD dependent dihydoorotic acid dehydrogenase, encoded by 760868.3.1198_11.peg or 760868.3.1199_10.peg.
- dUTP + Water -> dUMP + proton + Diphosphate in the cytosol. DUTP Diphosphatase (EC 3.6.1.-, 3.6.1.23, 3.6.1.9), encoded by SPAR127_RS03495.
- Cytidine + Water + proton -> Ammonium + Uridine in the cytosol. Cytidine Deaminase (EC 3.5.4.5), encoded by SPAR127_RS09600.
- hydrogenphosphate + Uridine <-> alpha-D-Ribose 1-phosphate + uracil in the cytosol. Pyrimidine-Nucleoside Phosphorylase (Uracil) (EC 2.4.2.2, 2.4.2.3), encoded by SPAR127_RS09610 or SPAR127_RS03720.
- cytosine + alpha-D-Ribose 1-phosphate <-> Cytidine + hydrogenphosphate in the cytosol. pyrimidine nucleoside phosphorylase cytosine (EC 2.4.2.2), encoded by SPAR127_RS09610.

Subsystem: Pyrimidine catabolism